bin_027 (David-Lee86/min-com-choc): biotin-carboxyl carrier protein assembly
Organism: an organism or community that the file does not name
4 reactions and 8 genes.

1. Biotin holoenzyme synthetase (BIOTINLIG-RXN)
   a [biotin carboxyl-carrier protein]-L-lysine + biotin + ATP → diphosphate + AMP + a [biotin carboxyl-carrier protein]-N6-biotinyl-L-lysine + H+  (cytosol)
   Genes: bin_027_contig11_1500_2462_+

2. RXN-7101
   2 a [biotin carboxyl-carrier protein]-N6-biotinyl-L-lysine → a [biotin carboxyl-carrier-protein dimer]-N6-biotinyl-L-lysine  (cytosol)

3. biotin carboxylase (BIOTIN-CARBOXYL-RXN)
   a [biotin carboxyl-carrier-protein dimer]-N6-biotinyl-L-lysine + hydrogencarbonate + ATP → phosphate + a [carboxyl-carrier protein dimer]-N6-carboxybiotinyl-L-lysine + ADP + H+  (cytosol)
   Genes: bin_027_contig9_19792_21141_-

4. RXN0-5055
   acetyl-CoA + a [carboxyl-carrier protein dimer]-N6-carboxybiotinyl-L-lysine → malonyl-CoA + a [biotin carboxyl-carrier-protein dimer]-N6-biotinyl-L-lysine  (cytosol)
   Genes: (bin_027_contig13_16961_17284_-) or (bin_027_contig30_9742_10701_-) or (bin_027_contig14_20981_21940_-) or (bin_027_contig13_16203_16946_-) or (bin_027_contig20_218774_219349_+) or (bin_027_contig20_218439_218777_+)

Genes: bin_027_contig11_1500_2462_+, bin_027_contig9_19792_21141_-, bin_027_contig13_16961_17284_-, bin_027_contig30_9742_10701_-, bin_027_contig14_20981_21940_-, bin_027_contig13_16203_16946_-, bin_027_contig20_218774_219349_+, bin_027_contig20_218439_218777_+